One subsystem of KBase model GCF_000024105.1, a genome-scale metabolic model of Anaerococcus prevotii DSM 20548: 5 reactions and 1 gene.
The model file names no subsystems; reactions are grouped by the subsystem or pathway that their identifiers have in BiGG, VMH, KEGG or MetaCyc, so a group may be only a fragment of its pathway.

1. Tetrahydrofolate:L-glutamate gamma-ligase (ADP-forming), EC 6.3.2.17
   ATP + L-Glutamate + Tetrahydrofolate => ADP + Phosphate + H+ + THF-L-glutamate  (cytosol)
   Genes: APRE_RS05365

2. 2-Amino-4-hydroxy-6-(erythro-1,2,3-trihydroxypropyl) dihydropteridine triphosphate phosphohydrolase (alkaline optimum), EC 3.1.3.1
   3 H2O + 7,8-Dihydroneopterin 3'-triphosphate => 3 Phosphate + 3 H+ + Dihydroneopterin  (cytosol)

3. 2-amino-4-hydroxy-6-(D-erythro-1,2,3-trihydroxypropyl)-7,8-dihydropteridine glycolaldehyde-lyase, EC 4.1.2.25
   Dihydroneopterin => Glycolaldehyde + 6-hydroxymethyl dihydropterin  (cytosol)

4. 2-amino-4-hydroxy-6-hydroxymethyl-7,8-dihydropteridine:4-aminobenzoate 2-amino-4-hydroxydihydropteridine-6-methenyltransferase, EC 2.5.1.15
   ABEE + 6-hydroxymethyl dihydropterin => H2O + Dihydropteroate  (cytosol)

5. 7,8-dihydropteroate:L-glutamate ligase (ADP-forming), EC 6.3.2.12, 6.3.2.17
   ATP + L-Glutamate + Dihydropteroate => ADP + Phosphate + H+ + Dihydrofolate  (cytosol)
   Genes: APRE_RS05365

Subsystem: Folate biosynthesis